Thiamine metabolism in Pedobacter heparinus DSM 2366
Subsystem of KBase model GCF_000023825.1, a genome-scale metabolic model of Pedobacter heparinus DSM 2366. It holds 5 reactions and 5 genes.
The model file names no subsystems; reactions are grouped by the subsystem or pathway that their identifiers have in BiGG, VMH, KEGG or MetaCyc, so a group may be only a fragment of its pathway.

1. ATP:4-amino-5-hydroxymethyl-2-methylpyrimidine 5-phosphotransferase, EC 2.7.1.49
   ATP + Toxopyrimidine <-> ADP + H+ + 4-Amino-5-phosphomethyl-2-methylpyrimidine  (cytosol)
   Genes: PHEP_RS12235

2. ATP:4-amino-2-methyl-5-phosphomethylpyrimidine phosphotransferase, EC 2.7.4.7
   ATP + H+ + 4-Amino-5-phosphomethyl-2-methylpyrimidine <-> ADP + 4-Amino-2-methyl-5-diphosphomethylpyrimidine  (cytosol)
   Genes: PHEP_RS12235

3. 2-methyl-4-amino-5-hydroxymethylpyrimidine-diphosphate:4-methyl-5-(2-phosphoethyl)-thiazole 2-methyl-4-aminopyridine-5-methenyltransferase, EC 2.5.1.3
   4-Methyl-5--2-phosphoethyl-thiazole + 4-Amino-2-methyl-5-diphosphomethylpyrimidine <-> PPi + Thiamine phosphate  (cytosol)
   Genes: PHEP_RS00595 and PHEP_RS12240

4. ATP:thiamin-phosphate phosphotransferase, EC 2.7.4.16
   ATP + H+ + Thiamine phosphate <-> ADP + TPP  (cytosol)
   Genes: PHEP_RS00070

5. 1-Deoxy-D-xylulose-5-phosphate pyruvate-lyase (carboxylating), EC 2.2.1.7
   Pyruvate + H+ + Glyceraldehyde3-phosphate -> CO2 + 1-deoxy-D-xylulose5-phosphate  (cytosol)
   Genes: PHEP_RS19250